trehalose biosynthesis II in an organism or community that the file does not name
Subsystem of Mada85 (Talon-Jost/SynCom), a genome-scale metabolic model of an organism or community that the file does not name. It holds 6 reactions.

reaction | equation | compartment | EC | gene rule | PMID
rxn02004_c0: Trehalose-6-phosphate phosphohydrolase | H2O + Trehalose 6-phosphate => Phosphate + TRHL | cytosol | 3.1.3.12 | - | -
rxn26560_c0: 6-O-mycolyl-trehalose-6-phosphatase | H2O + 6-O-mycolyl-trehalose-6-phosphate-c0 => Phosphate + alpha,alpha'-Trehalose 6-mycolate | cytosol | 3.1.3.12 | - | -
rxn26561_c0: 6-O-cis-methoxy-mycolyl-trehalose-6-phosphatase | H2O + 6-O-cis-methoxy-mycolyl-trehalose 6-phosphate => Phosphate + trehalose-cis-methoxy-mono-mycolate | cytosol | 3.1.3.12 | - | -
rxn26562_c0: 6-O-trans-methoxy-mycolyl-trehalose-6-phosphatase | H2O + 6-O-trans-methoxy-mycolyl-trehalose 6-phosphate => Phosphate + trehalose-trans-methoxy-mono-mycolate | cytosol | 3.1.3.12 | - | -
rxn26563_c0: 6-O-cis-keto-mycolyl-trehalose-6-phosphatase | H2O + 6-O-cis-keto-mycolyl-trehalose 6-phosphate => Phosphate + trehalose-cis-keto-mono-mycolate | cytosol | 3.1.3.12 | - | -
rxn26564_c0: 6-O-trans-keto-mycolyl-trehalose-6-phosphatase | H2O + 6-O-trans-keto-mycolyl-trehalose 6-phosphate => Phosphate + trehalose-trans-keto-mono-mycolate | cytosol | 3.1.3.12 | - | -